Lactobacillus crispatus MV-1A-US (Tjmoutinho/Lactobacillus): Retinol metabolism
Organism: Lactobacillus crispatus
4 reactions and 5 genes.
The model file names no subsystems; reactions are grouped by the subsystem or pathway that their identifiers have in BiGG, VMH, KEGG or MetaCyc, so a group may be only a fragment of its pathway.

- Palmitoyl-CoA + Retinol <=> CoA + Retinol palmitate in the cytosol. Palmitoyl-CoA:retinol O-acyltransferase (EC 2.3.1.76), encoded by 575596_._3_._peg_._141.
- Retinol + Acyl-CoA <=> CoA + H+ + Retinyl ester in the cytosol. Acyl-CoA:retinol O-acyltransferase (EC 2.3.1.76), encoded by 575596_._3_._peg_._141.
- NAD + Retinol <=> NADH + H+ + Retinal in the cytosol. Retinol:NAD+ oxidoreductase (EC 1.1.1.1, 1.1.1.105), encoded by 575596_._3_._peg_._2030 or 575596_._3_._peg_._2031 or 575596_._3_._peg_._257 or 575596_._3_._peg_._275.
- Palmitoyl-CoA + 11-cis-Retinol <=> CoA + 11-cis-Retinyl palmitate in the cytosol. Palmitoyl-CoA:retinol O-acyltransferase (EC 2.3.1.76), encoded by 575596_._3_._peg_._141.

Genes: 575596_._3_._peg_._141, 575596_._3_._peg_._2030, 575596_._3_._peg_._2031, 575596_._3_._peg_._257, 575596_._3_._peg_._275